One subsystem of Path2Models BMID000000141457, a genome-scale metabolic model of Denitrovibrio acetiphilus (strain DSM 12809 / N2460): 26 reactions and 38 genes.
The model assigns no subsystems; reactions are grouped by the KEGG pathway of their KEGG reaction, so a group may be only a fragment of its pathway. Arrows are two-way because the pipeline did not curate directions.

reaction | equation | compartment | EC | gene rule | PMID
D-fructose-1,6-bisphosphate D-glyceraldehyde-3-phosphate-lyase (glycerone-phosphate-forming) | D-fructofuranose 1,6-bisphosphate(4-) <=> D-glyceraldehyde 3-phosphate + glycerone phosphate | intracellular | 4.1.2.13 | Dacet_2524 or MetaCyc_GHC2_2566_MONOMER | -
ATP:D-fructose-6-phosphate 1-phosphotransferase | H(+) + D-fructofuranose 1,6-bisphosphate(4-) + ADP <=> ATP + beta-D-fructofuranose 6-phosphate(2-) | intracellular | 2.7.1.11 | Dacet_1153 or Dacet_1522 or MetaCyc_GHC2_1166_MONOMER | -
D-Fructose-1,6-bisphosphate 1-phosphohydrolase | H2O + D-fructofuranose 1,6-bisphosphate(4-) <=> beta-D-fructofuranose 6-phosphate(2-) + phosphate | intracellular | 3.1.3.11 | Dacet_1522 or Dacet_1153 or MetaCyc_GHC2_1535_MONOMER | -
acetyl-CoA:phosphate acetyltransferase | CoA + acetyl phosphate(2-) <=> acetyl-CoA(4-) + phosphate | intracellular | 2.3.1.8 | Dacet_2900 or MetaCyc_GHC2_2947_MONOMER | -
Acetate:CoA ligase (AMP-forming) | diphosphate(3-) + AMP + acetyl-CoA(4-) <=> CoA + acetate + ATP | intracellular | 6.2.1.1 | Dacet_1247 | -
ATP:acetate phosphotransferase | acetyl phosphate(2-) + ADP <=> acetate + ATP | intracellular | 2.7.2.1, 2.7.2.15 | Dacet_2901 or MetaCyc_GHC2_2948_MONOMER | -
pyruvate:ferredoxin 2-oxidoreductase (CoA-acetylating) | H(+) + CO(2) + reduced ferredoxin + acetyl-CoA(4-) <=> CoA + oxidized ferredoxin + pyruvate | intracellular | 1.2.7.-, 1.2.7.1 | Dacet_1693 or Dacet_1440 or Dacet_1516 or MetaCyc_GHC2_1354_MONOMER or MetaCyc_GHC2_1709_MONOMER or MetaCyc_GHC2_2023_MONOMER or MetaCyc_GHC2_2372_MONOMER | -
carbon-monoxide,water:ferredoxin oxidoreductase | CO(2) + reduced ferredoxin <=> oxidized ferredoxin + H2O + carbon monoxide(1+) | intracellular | 1.2.7.4 | Dacet_0134 | -
carbon monoxide dehydrogenase/acetyl-CoA synthase (CODH/ACS) | H(+) + acetyl-CoA(4-) + 5,6,7,8-tetrahydromethanopterin(3-) <=> CoA + 5-methyl-5,6,7,8-tetrahydromethanopterin + carbon monoxide(1+) | intracellular | 1.2.7.4, 1.2.99.2, 2.1.1.245, 2.3.1.-, 2.3.1.169 | Dacet_0134 | -
ATP:pyruvate,water phosphotransferase | H2O + pyruvate + ATP <=> 2 H(+) + AMP + phosphoenolpyruvate + phosphate | intracellular | 2.7.9.2 | Dacet_1057 | -
2-phospho-D-glycerate hydro-lyase (phosphoenolpyruvate-forming) | H2O + phosphoenolpyruvate <=> 2-phospho-D-glycerate | intracellular | 4.2.1.11 | Dacet_0748 or MetaCyc_GHC2_760_MONOMER | -
2-Phospho-D-glycerate 2,3-phosphomutase | 3-phospho-D-glycerate <=> 2-phospho-D-glycerate | intracellular | 5.4.2.1, 5.4.2.4 | Dacet_1418 or Dacet_2920 or MetaCyc_GHC2_243_MONOMER or MetaCyc_GHC2_1631_MONOMER or MetaCyc_GHC2_2968_MONOMER | -
phosphate:oxaloacetate carboxy-lyase (adding phosphate;phosphoenolpyruvate-forming) | H(+) + oxaloacetate + phosphate <=> CO(2) + H2O + phosphoenolpyruvate | intracellular | 4.1.1.31 | Dacet_0855 | -
formate:NADP+ oxidoreductase | formate + NADP(+) <=> CO(2) + NADPH | intracellular | 1.2.1.2, 1.2.1.43 | Dacet_2494 | -
Formate:NAD+ oxidoreductase | formate + NAD(+) <=> NADH(2-) + CO(2) | intracellular | 1.2.1.2 | Dacet_2494 | -
(S)-malate:NAD+ oxidoreductase | H(+) + NADH(2-) + oxaloacetate <=> NAD(+) + (S)-malate | intracellular | 1.1.1.299, 1.1.1.37, 1.1.1.38 | Dacet_2346 | -
3-Phospho-D-glycerate:NAD+ 2-oxidoreductase | H(+) + NADH(2-) + 3-phospho-hydroxypyruvate <=> 3-phospho-D-glycerate + NAD(+) | intracellular | 1.1.1.95 | Dacet_1260 or MetaCyc_GHC2_1273_MONOMER | -
D-Glycerate:NAD+ 2-oxidoreductase | H(+) + NADH(2-) + 3-hydroxypyruvate <=> D-glycerate + NAD(+) | intracellular | 1.1.1.26, 1.1.1.29, 1.1.1.79, 1.1.1.81 | Dacet_2927 | -
methanol:NAD+ oxidoreductase | H(+) + NADH(2-) + formaldehyde <=> methanol + NAD(+) | intracellular | 1.1.1.244 | Dacet_1724 | -
Methanol:oxygen oxidereductase | hydrogen peroxide + formaldehyde <=> methanol + dioxygen | intracellular | 1.1.3.13 | Dacet_1724 | -
methanol:ferricytochrome-c oxidoreductase | 2 H(+) + 2 ferrocytochrome c + formaldehyde <=> methanol + 2 ferricytochrome c | intracellular | 1.1.2.7 | Dacet_1724 | -
O-phospho-L-serine phosphohydrolase | H2O + O-phospho-L-serine <=> L-serine + phosphate | intracellular | 3.1.3.2, 3.1.3.26, 3.1.3.3, 3.1.3.8 | - | -
5,10-Methylenetetrahydrofolate:glycine hydroxymethyltransferase | (6R)-5,10-methylenetetrahydrofolate + H2O + glycine <=> L-serine + (6S)-5,6,7,8-tetrahydrofolate | intracellular | 2.1.2.1 | Dacet_1917 or Dacet_2325 or MetaCyc_GHC2_1943_MONOMER or MetaCyc_GHC2_2357_MONOMER | -
5,10-methylenetetrahydromethanopterin:glycine hydroxymethyltransferase | H2O + glycine + 5,10-methylenetetrahydromethanopterin(3-) <=> L-serine + 5,6,7,8-tetrahydromethanopterin(3-) | intracellular | 2.1.2.-, 2.1.2.1 | Dacet_1917 or Dacet_2325 | -
L-Serine:glyoxylate aminotransferase | L-serine + glyoxylate <=> glycine + 3-hydroxypyruvate | intracellular | 2.6.1.45 | Dacet_1917 or Dacet_2325 | -
3-Phosphoserine:2-oxoglutarate aminotransferase | 2-oxoglutarate + O-phospho-L-serine <=> 3-phospho-hydroxypyruvate + L-glutamate | intracellular | 2.6.1.52 | - | -

Subsystem: Methane metabolism